Cardiolipin Biosynthesis CL(16:0/18:2(9Z,11Z)/18:1(9Z)/18:1(9Z)) (SMP0280702)

Organism: Mus musculus
Category: Metabolite Pathway / Metabolic

Description
Cardiolipin (CL) is an important component of the inner mitochondrial membrane where it constitutes about 20% of the total lipid composition. It is essential for the optimal function of numerous enzymes that are involved in mitochondrial energy metabolism (Wikipedia). Cardiolipin biosynthesis occurs mainly in the mitochondria, but there also exists an alternative synthesis route for CDP-diacylglycerol that takes place in the endoplasmic reticulum. This second route may supplement this pathway. All membrane-localized enzymes are coloured dark green in the image. First, dihydroxyacetone phosphate (or glycerone phosphate) from glycolysis is used by the cytosolic enzyme glycerol-3-phosphate dehydrogenase [NAD(+)] to synthesize sn-glycerol 3-phosphate. Second, the mitochondrial outer membrane enzyme glycerol-3-phosphate acyltransferase esterifies an acyl-group to the sn-1 position of sn-glycerol 3-phosphate to form 1-acyl-sn-glycerol 3-phosphate (lysophosphatidic acid or LPA). Third, the enzyme 1-acyl-sn-glycerol-3-phosphate acyltransferase converts LPA into phosphatidic acid (PA or 1,2-diacyl-sn-glycerol 3-phosphate) by esterifying an acyl-group to the sn-2 position of the glycerol backbone. PA is then transferred to the inner mitochondrial membrane to continue cardiolipin synthesis. Fourth, magnesium-dependent phosphatidate cytidylyltransferase catalyzes the conversion of PA into CDP-diacylglycerol. Fifth, CDP-diacylglycerol--glycerol-3-phosphate 3-phosphatidyltransferase synthesizes phosphatidylglycerophosphate (PGP). Sixth, phosphatidylglycerophosphatase and protein-tyrosine phosphatase dephosphorylates PGP to form phosphatidylglycerol (PG). Last, cardiolipin synthase catalyzes the synthesis of cardiolipin by transferring a phosphatidyl group from a second CDP-diacylglycerol to PG. It requires a divalent metal cation cofactor.

References
PMID 3027100, PMID 3755721, PMID 3015943, PMID 1721057, PMID 16682971, PMID 16141072